Glutathione metabolism in Bacteroidales bacterium H8
Subsystem of 1807756.0 (lanl/friendlyNets), a genome-scale metabolic model of Bacteroidales bacterium H8. It holds 3 reactions and 5 genes.
The model file names no subsystems; reactions are grouped by the subsystem or pathway that their identifiers have in BiGG, VMH, KEGG or MetaCyc, so a group may be only a fragment of its pathway.

1. Glutathione:hydrogen-peroxide oxidoreductase (rxn00205_c0), EC 1.11.1.9
   2 GSH + H2O2 → Oxidized glutathione + 2 H2O  (cytosol)
   Genes: MDA3823054.1

2. glutathione gamma-glutamylaminopeptidase (rxn00350_c0), EC 2.3.2.2, 3.4.19.13
   H2O + GSH ⇌ L-Glutamate + Cys-Gly  (cytosol)
   Genes: MDA3821278.1

3. L-cysteinylglycine dipeptidase (rxn00650_c0), EC 3.4.11.1, 3.4.11.2, 3.4.11.23
   H2O + Cys-Gly ⇌ Glycine + L-Cysteine  (cytosol)
   Genes: MDA3822746.1 or MDA3822632.1 or MDA3822198.1 or MDA3822198.1

Genes: MDA3822746.1, MDA3822632.1, MDA3822198.1, MDA3823054.1, MDA3821278.1